Fructose and mannose metabolism - Nostoc sp. PCC 7524
KEGG pathway nop00051
Organism: Nostoc sp. PCC 7524 (Prokaryotes > Bacteria > Cyanobacteriota > Nostoc)
Genes are placed on KEGG's reference pathway by orthology. The organism may not use every step.
Class: Metabolism > Carbohydrate metabolism

[GDP-Man biosynthesis, Fru-6P => GDP-Man (module M01000, complete in this genome)]
Step 1: D-Fructose 6-phosphate <=> D-Mannose 6-phosphate. D-Mannose 6-phosphate <=> D-Fructose 6-phosphate (R00772, EC 5.3.1.8). Catalysed by mannose-6-phosphate isomerase: Nos7524_1002, Nos7524_2482, Nos7524_4223.
Step 2: D-Mannose 6-phosphate <=> D-Mannose 1-phosphate (R01818, EC 5.4.2.8). Catalysed by mannose-1-phosphate guanylyltransferase / phosphomannomutase: Nos7524_2452.
Step 3: D-Mannose 1-phosphate => GDP-mannose. GTP + D-Mannose 1-phosphate <=> Diphosphate + GDP-mannose (R00885, EC 2.7.7.13). Catalysed by mannose-1-phosphate guanylyltransferase: Nos7524_0877; mannose-1-phosphate guanylyltransferase / phosphomannomutase: Nos7524_2452.

[GDP-L-Fuc biosynthesis, GDP-Man => GDP-L-Fuc (module M01016, complete in this genome)]
Step 1: GDP-mannose => GDP-4-dehydro-6-deoxy-D-mannose. GDP-mannose <=> GDP-4-dehydro-6-deoxy-D-mannose + H2O (R00888, EC 4.2.1.47). Catalysed by GDPmannose 4,6-dehydratase: Nos7524_3961, Nos7524_4898.
Step 2: GDP-4-dehydro-6-deoxy-D-mannose => GDP-L-fucose. GDP-L-fucose + NADP+ <=> GDP-4-dehydro-6-deoxy-D-mannose + NADPH + H+ (R05692, EC 1.1.1.271). Catalysed by GDP-L-fucose synthase: Nos7524_4899.

[Further reactions]
  D-Fructose => D-Fructose 6-phosphate. ATP + D-Fructose <=> ADP + D-Fructose 6-phosphate (R00760, EC 2.7.1.4). Catalysed by fructokinase: Nos7524_3767.
  D-Fructose 6-phosphate => D-Fructose 1,6-bisphosphate. ATP + D-Fructose 6-phosphate <=> ADP + D-Fructose 1,6-bisphosphate (R00756, EC 2.7.1.11). Catalysed by ATP-dependent phosphofructokinase / diphosphate-dependent phosphofructokinase: Nos7524_1842.
  D-Fructose 1,6-bisphosphate => D-Fructose 6-phosphate. D-Fructose 1,6-bisphosphate + H2O <=> D-Fructose 6-phosphate + Orthophosphate (R00762, EC 3.1.3.11). Catalysed by fructose-1,6-bisphosphatase I: Nos7524_1318; fructose-1,6-bisphosphatase II / sedoheptulose-1,7-bisphosphatase: Nos7524_4264.
  D-Fructose 6-phosphate <=> D-Fructose 1,6-bisphosphate. Diphosphate + D-Fructose 6-phosphate <=> Orthophosphate + D-Fructose 1,6-bisphosphate (R00764, EC 2.7.1.90). Catalysed by ATP-dependent phosphofructokinase / diphosphate-dependent phosphofructokinase: Nos7524_1842.
  D-Fructose 1,6-bisphosphate <=> D-Glyceraldehyde 3-phosphate. D-Fructose 1,6-bisphosphate <=> Glycerone phosphate + D-Glyceraldehyde 3-phosphate (R01068, EC 4.1.2.13). Catalysed by fructose-bisphosphate aldolase, class II: Nos7524_2561; fructose-bisphosphate aldolase, class I: Nos7524_4809.
  D-Glyceraldehyde 3-phosphate <=> Glycerone phosphate (R01015, EC 5.3.1.1). Catalysed by triosephosphate isomerase (TIM): Nos7524_5143.
  D-Fructose 1-phosphate <=> Glycerone phosphate + D-Glyceraldehyde (R02568, EC 4.1.2.13). Catalysed by fructose-bisphosphate aldolase, class II: Nos7524_2561; fructose-bisphosphate aldolase, class I: Nos7524_4809.
  D-Sorbitol <=> D-Fructose. D-Sorbitol + NAD+ <=> D-Fructose + NADH + H+ (R00875, EC 1.1.1.14). Catalysed by L-iditol 2-dehydrogenase: Nos7524_2811, Nos7524_4144.

[Modules complete in this genome]
  GDP-L-Fuc biosynthesis, GDP-Man => GDP-L-Fuc (M01016)
  GDP-Man biosynthesis, Fru-6P => GDP-Man (M01000)
